Ubiquinone and other terpenoid-quinone biosynthesis - Saccharolobus islandicus Y.N.15.51
KEGG pathway sin00130
Organism: Saccharolobus islandicus Y.N.15.51 (Prokaryotes > Archaea > Thermoproteota > Saccharolobus)
Genes are placed on KEGG's reference pathway by orthology. The organism may not use every step.
Class: Metabolism > Metabolism of cofactors and vitamins

Ubiquinone (UQ), also called coenzyme Q, and plastoquinone (PQ) are electron carriers in oxidative phosphorylation and photosynthesis, respectively. The quinoid nucleus of ubiquinone is derived from the shikimate pathway; 4-hydroxybenzoate is directly formed from chorismate in bacteria, while it can be formed from either chorismate or tyrosine in yeast. The following biosynthesis of terpenoid moiety involves reactions of prenylation, decarboxylation, and three hydroxylations alternating with three methylations. The order of these reactions are somewhat different between bacteria and yeast. Phylloquinone (vitamin K1), menaquinone (vitamin K2), and tocopherol (vitamin E) are fat-soluble vitamins. Phylloquinone is a compound present in all photosynthetic plants serving as a cofactor for photosystem I-mediated electron transport. Menaquinone is an obligatory component of the electron-transfer pathway in bacteria.

Reactions
- 4-Hydroxybenzoate + all-trans-Polyprenyl diphosphate => 4-Hydroxy-3-polyprenylbenzoate. all-trans-Polyprenyl diphosphate + 4-Hydroxybenzoate <=> 4-Hydroxy-3-polyprenylbenzoate + Diphosphate (R05000, EC 2.5.1.39). Catalysed by 4-hydroxybenzoate polyprenyltransferase: YN1551_0794.
- 2-Methoxy-6-all-trans-polyprenyl-1,4-benzoquinol => 5-Methoxy-2-methyl-3-(all-trans-polyprenyl)benzene-1,4-diol. S-Adenosyl-L-methionine + 2-Methoxy-6-all-trans-polyprenyl-1,4-benzoquinol <=> S-Adenosyl-L-homocysteine + 5-Methoxy-2-methyl-3-(all-trans-polyprenyl)benzene-1,4-diol (R09737, EC 2.1.1.201). Catalysed by demethylmenaquinone methyltransferase / 2-methoxy-6-polyprenyl-1,4-benzoquinol methylase: YN1551_1938.
- Demethylmenaquinol => Menaquinol. Demethylmenaquinol + S-Adenosyl-L-methionine <=> Menaquinol + S-Adenosyl-L-homocysteine (R09736, EC 2.1.1.163). Catalysed by demethylmenaquinone methyltransferase / 2-methoxy-6-polyprenyl-1,4-benzoquinol methylase: YN1551_1938.
- 4-Hydroxy-3-polyprenylbenzoate => 2-Polyprenylphenol. 2-Polyprenylphenol + CO2 <=> 4-Hydroxy-3-polyprenylbenzoate (R04985, EC 4.1.1.98). Catalysed by 4-hydroxy-3-polyprenylbenzoate decarboxylase: YN1551_1524; flavin prenyltransferase: YN1551_1142.
- Phylloquinone => Phylloquinol. Phylloquinone + NADH + H+ <=> Phylloquinol + NAD+ (R03816, EC 1.6.5.2). Catalysed by NAD(P)H dehydrogenase (quinone): YN1551_0565.
- Menaquinone => Menaquinol. Menaquinone + H+ + NADH <=> Menaquinol + NAD+ (R02964, EC 1.6.5.2). Catalysed by NAD(P)H dehydrogenase (quinone): YN1551_0565.
- 2-Polyprenyl-6-methoxy-1,4-benzoquinone + S-Adenosyl-L-methionine <=> 2-Polyprenyl-3-methyl-6-methoxy-1,4-benzoquinone + S-Adenosyl-L-homocysteine (R08774). Catalysed by demethylmenaquinone methyltransferase / 2-methoxy-6-polyprenyl-1,4-benzoquinol methylase: YN1551_1938.
